A KEGG organism pathway
Organism: Escherichia coli O157:H7 TW14359 (EHEC) (Prokaryotes > Bacteria > Enterobacteria > Escherichia)
The steps and any description are KEGG's general ones. This genome's genes are matched to them by orthology.

Reaction sequence 1:
(1) L-Glutamate => 4-Aminobutanoate. L-Glutamate <=> 4-Aminobutanoate + CO2 (R00261, EC 4.1.1.15). Catalysed by glutamate decarboxylase: gadB (ECSP_1978), gadA (ECSP_4507).
(2) 4-Aminobutanoate <=> Succinate semialdehyde. 4-Aminobutanoate + 2-Oxoglutarate <=> Succinate semialdehyde + L-Glutamate (R01648, EC 2.6.1.19). Catalysed by 4-aminobutyrate aminotransferase: puuE (ECSP_1827); 4-aminobutyrate aminotransferase / (S)-3-amino-2-methylpropionate transaminase / 5-aminovalerate transaminase: gabT (ECSP_3607).
(3) Succinate semialdehyde => Succinate. Succinate semialdehyde + NAD+ + H2O <=> Succinate + NADH + H+ (R00713, EC 1.2.1.16, 1.2.1.24). Catalysed by succinate-semialdehyde dehydrogenase / glutarate-semialdehyde dehydrogenase: gabD (ECSP_3606); succinate-semialdehyde dehydrogenase: yneI (ECSP_2010). Alternatively: Succinate semialdehyde + NADP+ + H2O <=> Succinate + NADPH + H+ (R00714, EC 1.2.1.16, 1.2.1.79). Catalysed by succinate-semialdehyde dehydrogenase / glutarate-semialdehyde dehydrogenase: gabD; succinate-semialdehyde dehydrogenase: yneI.

Further reactions:
* L-Glutamate <=> Ammonia + 2-Oxoglutarate. L-Glutamate + NADP+ + H2O <=> 2-Oxoglutarate + Ammonia + NADPH + H+ (R00248, EC 1.4.1.13, 1.4.1.4). Catalysed by glutamate dehydrogenase (NADP+): gdhA (ECSP_2329); glutamate synthase (NADPH) large chain: gltB (ECSP_4187); glutamate synthase (NADPH) small chain: gltD (ECSP_4188).
* L-Glutamine + 2-Oxoglutarate => L-Glutamate. 2 L-Glutamate + NADP+ <=> L-Glutamine + 2-Oxoglutarate + NADPH + H+ (R00114, EC 1.4.1.13). Catalysed by glutamate synthase (NADPH) large chain: gltB; glutamate synthase (NADPH) small chain: gltD.
* L-Glutamate => L-Glutamine. ATP + L-Glutamate + Ammonia <=> ADP + Orthophosphate + L-Glutamine (R00253, EC 6.3.1.2). Catalysed by glutamine synthetase: glnA (ECSP_4925).
* L-Glutamine => Ammonia + L-Glutamate. L-Glutamine + H2O <=> L-Glutamate + Ammonia (R00256, EC 3.5.1.2, 6.3.5.5). Catalysed by glutaminase: ybaS (ECSP_0552), yneH (ECSP_2009); carbamoyl-phosphate synthase large subunit: carB (ECSP_0035); carbamoyl-phosphate synthase small subunit: carA (ECSP_0034).
* L-Glutamine => Carbamoyl phosphate. 2 ATP + L-Glutamine + HCO3- + H2O <=> 2 ADP + Orthophosphate + L-Glutamate + Carbamoyl phosphate (R00575, EC 6.3.5.5). Catalysed by carbamoyl-phosphate synthase large subunit: carB; carbamoyl-phosphate synthase small subunit: carA.
* 2-Oxoglutaramate => 2-Oxoglutarate. 2-Oxoglutaramate + H2O <=> 2-Oxoglutarate + Ammonia (R00269, EC 3.5.1.3). Catalysed by omega-amidase: yafV (ECSP_0251).
* L-Glutamine => D-Glucosamine 6-phosphate. L-Glutamine + D-Fructose 6-phosphate <=> L-Glutamate + D-Glucosamine 6-phosphate (R00768, EC 2.6.1.16). Catalysed by glutamine---fructose-6-phosphate transaminase (isomerizing): glmS (ECSP_4779).
* L-Glutamine => 5-Phosphoribosylamine. 5-Phosphoribosylamine + Diphosphate + L-Glutamate <=> L-Glutamine + 5-Phospho-alpha-D-ribose 1-diphosphate + H2O (R01072, EC 2.4.2.14). Catalysed by amidophosphoribosyltransferase: purF (ECSP_3187).
* (S)-1-Pyrroline-5-carboxylate <=> L-Glutamate. (S)-1-Pyrroline-5-carboxylate + NAD+ + 2 H2O <=> L-Glutamate + NADH + H+ (R00707, EC 1.2.1.88). Catalysed by RHH-type transcriptional regulator, proline utilization regulon repressor / proline dehydrogenase / delta 1-pyrroline-5-carboxylate dehydrogenase: putA (ECSP_1183).
* (S)-1-Pyrroline-5-carboxylate <=> L-Glutamate. (S)-1-Pyrroline-5-carboxylate + NADP+ + 2 H2O <=> L-Glutamate + NADPH + H+ (R00708, EC 1.2.1.88). Catalysed by RHH-type transcriptional regulator, proline utilization regulon repressor / proline dehydrogenase / delta 1-pyrroline-5-carboxylate dehydrogenase: putA.
* L-Alanine <=> Pyruvate. L-Alanine + 2-Oxoglutarate <=> Pyruvate + L-Glutamate (R00258, EC 2.6.1.2). Catalysed by alanine-synthesizing transaminase: yfbQ (ECSP_3164).
* 2-Oxosuccinamate => Oxaloacetate. 2-Oxosuccinamate + H2O <=> Oxaloacetate + Ammonia (R00348, EC 3.5.1.3). Catalysed by omega-amidase: yafV.
* L-Aspartate <=> Oxaloacetate. L-Aspartate + 2-Oxoglutarate <=> Oxaloacetate + L-Glutamate (R00355, EC 2.6.1.1). Catalysed by aspartate aminotransferase: aspC (ECSP_1032).
* L-Aspartate => Oxaloacetate. L-Aspartate + H2O + Oxygen <=> Oxaloacetate + Ammonia + Hydrogen peroxide (R00357, EC 1.4.3.16). Catalysed by L-aspartate oxidase: nadB (ECSP_3520).
* L-Aspartate => L-Asparagine. ATP + L-Aspartate + Ammonia <=> AMP + Diphosphate + L-Asparagine (R00483, EC 6.3.1.1). Catalysed by aspartate--ammonia ligase: asnA (ECSP_4794).
* L-Asparagine => L-Aspartate. L-Asparagine + H2O <=> L-Aspartate + Ammonia (R00485, EC 3.5.1.1). Catalysed by L-asparaginase: ansA (ECSP_2336), ansB (ECSP_3928).
* L-Aspartate => Fumarate. L-Aspartate <=> Fumarate + Ammonia (R00490, EC 4.3.1.1). Catalysed by aspartate ammonia-lyase: aspA (ECSP_5239).
* L-Aspartate <=> L-Asparagine. ATP + L-Aspartate + L-Glutamine + H2O <=> AMP + Diphosphate + L-Asparagine + L-Glutamate (R00578, EC 6.3.5.4). Catalysed by asparagine synthase (glutamine-hydrolysing): asnB (ECSP_0721).
* L-Aspartate => N6-(1,2-Dicarboxyethyl)-AMP. GTP + IMP + L-Aspartate <=> GDP + Orthophosphate + N6-(1,2-Dicarboxyethyl)-AMP (R01135, EC 6.3.4.4). Catalysed by adenylosuccinate synthase: purA (ECSP_5277).
* N6-(1,2-Dicarboxyethyl)-AMP => Fumarate. N6-(1,2-Dicarboxyethyl)-AMP <=> Fumarate + AMP (R01083, EC 4.3.2.2). Catalysed by adenylosuccinate lyase: purB (ECSP_1511).
* L-Aspartate => N-Carbamoyl-L-aspartate. Carbamoyl phosphate + L-Aspartate <=> Orthophosphate + N-Carbamoyl-L-aspartate (R01397, EC 2.1.3.2). Catalysed by aspartate carbamoyltransferase catalytic subunit: pyrB (ECSP_5347); aspartate carbamoyltransferase regulatory subunit: pyrI (ECSP_5346).
* L-Aspartate => N-(L-Arginino)succinate. ATP + L-Citrulline + L-Aspartate <=> AMP + Diphosphate + N-(L-Arginino)succinate (R01954, EC 6.3.4.5). Catalysed by argininosuccinate synthase: argG (ECSP_4147).
* N-(L-Arginino)succinate => Fumarate. N-(L-Arginino)succinate <=> Fumarate + L-Arginine (R01086, EC 4.3.2.1). Catalysed by argininosuccinate lyase: argH (ECSP_5029).

This pathway is Alanine, aspartate and glutamate metabolism - Escherichia coli O157:H7 TW14359 (EHEC).
KEGG pathway etw00250
Class: Metabolism > Amino acid metabolism

Modules complete in this genome:
* GABA (gamma-Aminobutyrate) shunt (M00027)
